One subsystem of 1316408.3 (emmamglass/Bacterial_Pathogens_GENRE_Database), a genome-scale metabolic model of Streptococcus sp. HSISM1: 15 reactions and 12 genes.
The model file names no subsystems; reactions are grouped by the subsystem or pathway that their identifiers have in BiGG, VMH, KEGG or MetaCyc, so a group may be only a fragment of its pathway.
Identifiers like scf:Spaf_0297 are KEGG genes, often of other species, which seem to stand in for this genome's matching genes.

1. Gtp 8,9-Hydrolase, EC 3.5.4.16
   H2O + GTP → Formamidopyrimidine nucleoside triphosphate + H+  (cytosol)
   Genes: scf:Spaf_0297 or fva:FV113G1_34140

2. Formamidopyrimidine Nucleoside Triphosphate Amidohydrolase, EC 3.5.4.16
   H2O + Formamidopyrimidine nucleoside triphosphate ⇌ 2,5-Diaminopyrimidine nucleoside triphosphate + Formate + H+  (cytosol)
   Genes: scf:Spaf_0297 or fva:FV113G1_34140

3. 2,5-Diaminopyrimidine Nucleoside Triphosphate Mutase, EC 3.5.4.16
   2,5-Diaminopyrimidine nucleoside triphosphate ⇌ 2,5-Diamino-6-(5'-triphosphoryl-3',4'-trihydroxy-2'-oxopentyl)- amino-4-oxopyrimidine  (cytosol)
   Genes: scf:Spaf_0297 or fva:FV113G1_34140

4. 2-Amino-4-Hydroxy-6-(Erythro-1,2,3-Trihydroxypropyl) Dihydropteridine Triphosphate Hydrolase, EC 3.5.4.16
   2,5-Diamino-6-(5'-triphosphoryl-3',4'-trihydroxy-2'-oxopentyl)- amino-4-oxopyrimidine → 7,8-Dihydroneopterin 3'-triphosphate + H2O  (cytosol)
   Genes: scf:Spaf_0297 or fva:FV113G1_34140

5. Dihydroneopterin triphosphate pyrophosphatase, EC 3.6.1.-, 3.6.1.67
   H2O + 7,8-Dihydroneopterin 3'-triphosphate → Dihydroneopterin phosphate + PPi + H+  (cytosol)
   Genes: soi:I872_01805 or mro:MROS_2603 or mpur:MARPU_13435

6. 7-Aminomethyl-7-Carbaguanine:Nadp+ Oxidoreductase, EC 1.7.1.13
   2 NADP + Base Q ⇌ 7-Cyano-7-deazaguanine + 2 NADPH + 3 H+  (cytosol)
   Genes: lcj:NCTC11976_01123 or lsh:CAB17_06760

7. Dihydroneopterin Aldolase, EC 4.1.2.25
   Dihydroneopterin ⇌ Glycolaldehyde + 6-hydroxymethyl dihydropterin  (cytosol)
   Genes: scp:HMPREF0833_11668

8. 2-Amino-4-hydroxy-6-hydroxymethyl-7,8-dihydropteridine:4-, EC 2.5.1.15
   6-hydroxymethyl dihydropterin + ABEE ⇌ H2O + Dihydropteroate  (cytosol)
   Genes: scf:Spaf_0295

9. 7,8-dihydrofolate synthetase, EC 6.3.2.12, 6.3.2.17
   Dihydropteroate + ATP + L-Glutamate → ADP + Phosphate + H+ + Dihydrofolate  (cytosol)
   Genes: scf:Spaf_0296 or scp:HMPREF0833_11396

10. 2-amino-4-hydroxy-6-hydroxymethyldihydropteridine diphosphokinase, EC 2.7.6.3
   ATP + 6-hydroxymethyl dihydropterin ⇌ AMP + 2 H+ + 2-Amino-4-hydroxy-6-hydroxymethyl-7-8-dihydropteridinediphosphate  (cytosol)
   Genes: scp:HMPREF0833_11668

11. (2-amino-4-hydroxy-7,8-dihydropteridin-6-yl)methyl-diphosphate:4-aminobenzoate 2-amino-4-hydroxydihydropteridine-6-methenyltransferase, EC 2.5.1.15
   ABEE + 2-Amino-4-hydroxy-6-hydroxymethyl-7-8-dihydropteridinediphosphate → PPi + Dihydropteroate  (cytosol)
   Genes: scf:Spaf_0295

12. Aminodeoxychorismate Synthase, EC 2.6.1.85
   L-Glutamine + Chorismate ⇌ ADC + L-Glutamate  (cytosol)
   Genes: scf:Spaf_1765

13. Folylpolyglutamate synthase, EC 6.3.2.17
   ATP + L-Glutamate + Tetrahydrofolate ⇌ THF-L-glutamate + ADP + Phosphate + H+  (cytosol)
   Genes: scf:Spaf_0296 or scp:HMPREF0833_11396

14. Tetrahydrofolyl-[Glu](n):L-glutamate gamma-ligase (ADP-forming), EC 6.3.2.17
   ATP + L-Glutamate ⇌ ADP + Phosphate + THF-L-glutamate  (cytosol)
   Genes: scf:Spaf_0296 or scp:HMPREF0833_11396

15. Aminodeoxychorismate Lyase, EC 4.1.3.38
   ADC → Pyruvate + H+ + ABEE  (cytosol)
   Genes: scf:Spaf_1765

Genes: scf:Spaf_0296, scp:HMPREF0833_11396, scf:Spaf_0295, scf:Spaf_0297, fva:FV113G1_34140, soi:I872_01805, mro:MROS_2603, mpur:MARPU_13435, lcj:NCTC11976_01123, lsh:CAB17_06760, scp:HMPREF0833_11668, scf:Spaf_1765

Subsystem: Folate biosynthesis